Generated by homology with MetaCyc database (JunGeng/Microbiota-D3): sucrose degradation IV (sucrose phosphorylase)
Organism: Roseburia inulinivorans DSM 16841
3 reactions and 5 genes.

1. fructokinase;ATP:D-fructose 6-phosphotransferase;manno(fructo)kinase (FRUCTOKINASE-RXN), EC 2.7.1.4
   ATP + beta-D-fructofuranose → ADP + beta-D-fructofuranose 6-phosphate + H+  (system)
   Genes: LK408_RS17870 [WP_009860844.1]

2. phosphohexose isomerase;phosphoglucose isomerase;glucose-6-phosphate isomerase;Glucose-6-phosphate isomerase;glucose 6-phosphate isomerase (PGLUCISOM-RXN), EC 5.3.1.9
   D-glucose-6-phosphate ⇌ beta-D-fructofuranose 6-phosphate  (system)
   Genes: LK408_RS14155 [WP_007887238.1] or LK408_RS06155 [WP_044926920.1]

3. phosphoglucomutase;alpha-phosphoglucomutase (PHOSPHOGLUCMUT-RXN), EC 5.4.2.2
   alpha-D-glucopyranose 1-phosphate ⇌ D-glucose-6-phosphate  (system)
   Genes: LK408_RS09940 [WP_007884728.1] or WP_044927942.1